Cardiolipin Biosynthesis CL(14:1(11Z)/16:1(11Z)/16:1(11Z)/22:1(9Z)) (SMP0009215, PW010073)

Organism: Saccharomyces cerevisiae
Category: Metabolic

Description
The biosynthesis of cardiolipin (CL) begins in the endoplasmic reticulum. Glycerone phosphate interacts with an NADPH resulting in the release of NADP and glycerol 3-phosphate. Glycerol 3-phosphate reacts with glycerol-3-phosphate O-acyltransferase resulting in the release of 1-acyl-sn-glycerol 3-phosphate (lysophosphatidic acid or LysoPA). The resulting compound reacts with an acyl-CoA via lysophosphatidate acyltransferase, resulting in the release of a phosphatidic acid (PA or 1,2-diacyl-sn-glycerol 3-phosphate). Phosphatidic acid is transported to the mitochondrial outer membrane. Once in, it gets transported into the mitochondrial inner membrane. The phosphatidic acid reacts with cytidine triphosphate through a phosphatidate cytidyltransferase resulting in the release of a CDP-diacylglycerol (CDP-DG). The resulting compound reacts with a glycerol 3-phosphate through a CDP-diacylglycerol-glycerol-3-phosphate 3-phosphatidyltransferase resulting in the release of cytidine monophosphate and phosphatidylglycerophosphate (PGP). PGP reacts with phosphatidylglycerophosphatase GEP4 resulting in the release of phosphatidylglycerol (PG). PG reacts with a CDP-DG through a cardiolipin synthase resulting in the release of CL and cytidine monophosphate. Cardiolipin remodelling begins with the removal of an acyl chain to form 1-monolysocardiolipin (1-MLCL) via the lipase Cld1p. This is followed by the enzyme Taz1p transferring an acyl chain from a phospholipid (e.g. phosphatidylcholine) to reform cardiolipin.

Reactions
1. Hydrogen Ion + Glycerone phosphate + NADPH => NADP + Glycerol 3-phosphate
2. (2E)-Hexadecenoyl-CoA + Glycerol 3-phosphate => Coenzyme A + 1-palmitoylglycerol 3-phosphate; catalysed by Glycerol-3-phosphate O-acyltransferase (GPT2, SCT1)
3. Palmityl-CoA + 1-palmitoylglycerol 3-phosphate => Coenzyme A + PA(14:1(11Z)/16:1(11Z)); catalysed by oleoyl-CoA: lysophosphatidate acyltransferase (LOA1, ALE1, TGL4, SLC1, TGL5)
4. Transport: PA(14:1(11Z)/16:1(11Z)) [Endoplasmic Reticulum] => PA(14:1(11Z)/16:1(11Z)) [Mitochondrial Outer Membrane]; transporter: ERMES COMPLEX (MMM1, MDM12, MDM10, MDM34)
5. Transport: PA(14:1(11Z)/16:1(11Z)) [Mitochondrial Outer Membrane] => PA(14:1(11Z)/16:1(11Z)) [Inner Membrane]; transporter: Ups1/Mdm35p heterodimer (UPS1, MDM35)
6. Cytidine triphosphate + Hydrogen Ion + PA(14:1(11Z)/16:1(11Z)) => CDP-DG(14:1(11Z)/16:1(11Z)) + Pyrophosphate; catalysed by Phosphatidate cytidylyltransferase (CDS1, TAM41); EC 2.7.7.41
7. CDP-DG(14:1(11Z)/16:1(11Z)) + Glycerol 3-phosphate => Cytidine monophosphate + Hydrogen Ion + PGP(14:1(11Z)/16:1(11Z)); catalysed by CDP-diacylglycerol--glycerol-3-phosphate 3-phosphatidyltransferase (PGS1); EC 2.7.8.5
8. Water + PGP(14:1(11Z)/16:1(11Z)) => PG(14:1(11Z)/16:1(11Z)) + Phosphate; catalysed by Phosphatidylglycerophosphatase GEP4, mitochondrial (GEP4); EC 3.1.3.27
9. PG(14:1(11Z)/16:1(11Z)) + CDP-DG(16:1(11Z)/22:1(9Z)) => Cytidine monophosphate + Hydrogen Ion + CL(14:1(11Z)/16:1(11Z)/16:1(11Z)/22:1(9Z)); catalysed by Cardiolipin synthase (CMP-forming) (CRD1); EC 2.7.8.41
10. CL(14:1(11Z)/16:1(11Z)/16:1(11Z)/22:1(9Z)) => CL(14:1(11Z)/16:1(11Z)/16:1(11Z)/22:1(9Z)) (the change is not specified)
11. CL(14:1(11Z)/16:1(11Z)/16:1(11Z)/22:1(9Z)) => 1-MLCL(0:0/16:0/16:0/16:0); catalysed by lipase Cldp1 (CENPK1137D_3078)
12. 1-MLCL(0:0/16:0/16:0/16:0) => 2-MLCL(16:0/16:0/16:0/0:0)
13. 2-MLCL(16:0/16:0/16:0/0:0) => 2-MLCL(16:0/16:0/16:0/0:0) (the change is not specified)
14. 2-MLCL(16:0/16:0/16:0/0:0) => CL(14:1(11Z)/16:1(11Z)/16:1(11Z)/22:1(9Z)); catalysed by transacylase Taz1p (CENPK1137D_1833)

Proteins
Glycerol-3-phosphate O-acyltransferase 2 (GPT2, P36148); Glycerol-3-phosphate O-acyltransferase 1 (SCT1, P32784); acyl-CoA:lyso-phospholipid acyltransferase (ALE1, Q08548); Probable 1-acyl-sn-glycerol-3-phosphate acyltransferase (SLC1, P33333); Lipase 4 (TGL4, P36165); Lysophosphatidic acid:oleoyl-CoA acyltransferase 1 (LOA1, Q06508); Lipase 5 (TGL5, Q12043); CDP-diacylglycerol--glycerol-3-phosphate 3-phosphatidyltransferase (PGS1, P25578); Phosphatidate cytidylyltransferase, mitochondrial (TAM41, P53230); Phosphatidylglycerophosphatase GEP4, mitochondrial (GEP4, P38812); Protein UPS1, mitochondrial (UPS1, Q05776); Mitochondrial distribution and morphology protein 34 (MDM34, P53083); Phosphatidate cytidylyltransferase (CDS1, P38221); Mitochondrial distribution and morphology protein 35 (MDM35, O60200); Maintenance of mitochondrial morphology protein 1 (MMM1, P41800); Mitochondrial distribution and morphology protein 10 (MDM10, P18409); Mitochondrial distribution and morphology protein 12 (MDM12, Q92328); Cardiolipin synthase (CMP-forming) (CRD1, Q07560); lipase Cldp1 (CENPK1137D_3078, N1P9W4); transacylase Taz1p (CENPK1137D_1833, N1NWI7)

Metabolites
(2E)-Hexadecenoyl-CoA; 1-MLCL(0:0/16:0/16:0/16:0); 1-palmitoylglycerol 3-phosphate; 2-MLCL(16:0/16:0/16:0/0:0); CDP-DG(14:1(11Z)/16:1(11Z)); CDP-DG(16:1(11Z)/22:1(9Z)); CL(14:1(11Z)/16:1(11Z)/16:1(11Z)/22:1(9Z)); Coenzyme A; Cytidine monophosphate; Cytidine triphosphate; Glycerol 3-phosphate; Glycerone phosphate; Hydrogen Ion; NADP; NADPH; PA(14:1(11Z)/16:1(11Z)); PG(14:1(11Z)/16:1(11Z)); PGP(14:1(11Z)/16:1(11Z)); Palmityl-CoA; Phosphate; Pyrophosphate; Water